Histidine metabolism in Clostridium jeddahtimonense CL 2
Subsystem of AGORA2 Clostridium jeddahtimonense CL 2, a genome-scale metabolic model of Clostridium jeddahtimonense CL 2, version 2.01. It holds 5 reactions and 5 genes.

reaction | equation | compartment | EC | gene rule | PMID
HISD: Histidase | L-histidine => Ammonium + Urocanate | cytosol | 4.3.1.3 | Clostridium_jeddahtimonense_CL_2.RAST.CDS.2010 | -
URCN: Urocanase | H2O + Urocanate => 4-Imidazolone-5-propanoate | cytosol | 4.2.1.49 | Clostridium_jeddahtimonense_CL_2.RAST.CDS.2014 | -
IZPN: Imidazolonepropionase | 4-Imidazolone-5-propanoate + H2O => N-Formimidoyl-L-glutamate + H+ | cytosol | 3.5.2.7 | Clostridium_jeddahtimonense_CL_2.RAST.CDS.2012 | -
HISTP: histidinol-phosphatase | H2O + L-Histidinol phosphate => L-Histidinol + phosphate | cytosol | 3.1.3.15 | Clostridium_jeddahtimonense_CL_2.RAST.CDS.3590 | -
IMACTD: Imidazole Acetaldeyde Dehydrogenase | H2O + imidazole-4-acetaldehyde + NAD+ => 2 H+ + imidazol-4-ylacetate + NADH | cytosol | 1.2.1.3 | Clostridium_jeddahtimonense_CL_2.RAST.CDS.444 | -

Genes: Clostridium_jeddahtimonense_CL_2.RAST.CDS.2010, Clostridium_jeddahtimonense_CL_2.RAST.CDS.3590, Clostridium_jeddahtimonense_CL_2.RAST.CDS.444, Clostridium_jeddahtimonense_CL_2.RAST.CDS.2012, Clostridium_jeddahtimonense_CL_2.RAST.CDS.2014